De Novo Triacylglycerol Biosynthesis TG(a-25:0/i-19:0/i-19:0) (SMP0107222, PW108263)

Organism: Rattus norvegicus
Category: Metabolic

Summary:
A triglyceride (TG, triacylglycerol, TAG, or triacylglyceride) is an ester derived from glycerol and three fatty acids. Triglycerides are the main constituents of body fat in humans and other animals, as well as vegetable fat. They are also present in the blood to enable the bidirectional transference of adipose fat and blood glucose from the liver, and are a major component of human skin oils (Wikipedia). De novo biosynthesis of triglycerides is also known as the phosphatidic acid pathway, and it is mainly associated with the liver and adipose tissue. All membrane-localized enzymes are coloured dark green in the image. First, dihydroxyacetone phosphate (or glycerone phosphate) from glycolysis is used by the cytosolic enzyme glycerol-3-phosphate dehydrogenase [NAD(+)] to synthesize sn-glycerol 3-phosphate. Second, the mitochondrial outer membrane enzyme glycerol-3-phosphate acyltransferase esterifies an acyl-group to the sn-1 position of sn-glycerol 3-phosphate to form 1-acyl-sn-glycerol 3-phosphate (lysophosphatidic acid or LPA). The next three steps are localized to the endoplasmic reticulum membrane. The enzyme 1-acyl-sn-glycerol-3-phosphate acyltransferase converts LPA into phosphatidic acid (1,2-diacyl-sn-glycerol 3-phosphate) by esterifying an acyl-group to the sn-2 position of the glycerol backbone. Next, magnesium-dependent phosphatidate phosphatase catalyzes the conversion of phosphatidic acid into diacylglycerol. Last, the enzyme diacylglycerol O-acyltransferase synthesizes triacylglycerol from diacylglycerol and a fatty acyl-CoA.

Steps:
1. NADH + Dihydroxyacetone phosphate + Hydrogen Ion => NAD + Glycerol 3-phosphate; catalyst: Glycerol-3-phosphate dehydrogenase [NAD(+)], cytoplasmic (Gpd1l)
2. Anteisopentacosanoyl-CoA + Glycerol 3-phosphate => Coenzyme A + LPA(a-25:0/0:0); catalyst: Glycerol-3-phosphate acyltransferase 2, mitochondrial (Gpat2)
3. Transport: LPA(a-25:0/0:0) [Mitochondrial Outer Membrane] => LPA(a-25:0/0:0) [Endoplasmic Reticulum Membrane]
4. LPA(a-25:0/0:0) + Isononadecanoyl-CoA => Coenzyme A + PA(a-25:0/i-19:0); catalyst: 1-acylglycerol-3-phosphate O-acyltransferase 1
5. Water + PA(a-25:0/i-19:0) => DG(a-25:0/i-19:0/0:0) + Phosphate; catalyst: Lipin 2
6. Isononadecanoyl-CoA + DG(a-25:0/i-19:0/0:0) => Coenzyme A + TG(a-25:0/i-19:0/i-19:0); catalyst: Diacylglycerol O-acyltransferase (Dgat1)

Linked pathways:
Glycolysis via Dihydroxyacetone phosphate

Proteins:
Glycerol-3-phosphate dehydrogenase [NAD(+)] (Gpd1l, D3ZAP9); Glycerol-3-phosphate acyltransferase 2, mitochondrial (Gpat2, D3ZI76); 1-acylglycerol-3-phosphate O-acyltransferase 1; Lipin 2; Diacylglycerol O-acyltransferase 1 (Dgat1, Q9ERM3)

Metabolites:
Anteisopentacosanoyl-CoA; Coenzyme A; DG(a-25:0/i-19:0/0:0); Dihydroxyacetone phosphate; Glycerol 3-phosphate; Hydrogen Ion; Isononadecanoyl-CoA; LPA(a-25:0/0:0); NAD; NADH; PA(a-25:0/i-19:0); Phosphate; TG(a-25:0/i-19:0/i-19:0); Water